One subsystem of The Consensus Genome-Scale Metabolic Model of Yeast (hongzhonglu/digital_cell_course), a genome-scale metabolic model of Saccharomyces cerevisiae S288C: 17 reactions and 19 genes.

- acetate + ATP + CoA => acetyl-CoA + AMP + diphosphate in the cytoplasm. acetyl-CoA synthetase (EC 6.2.1.1), encoded by ACS1 [YAL054C] or ACS2 [YLR153C]. PMID 8910545.
- acetyl-CoA + glyoxylate + H2O => (S)-malate + CoA + H+ in the cytoplasm. malate synthase (EC 2.3.3.9), encoded by DAL7 [YIR031C] or MLS1 [YNL117W].
- acetate + ATP + CoA => acetyl-CoA + AMP + diphosphate in the nucleus. acetyl-CoA synthetase nuclear (EC 6.2.1.1), encoded by ACS2 [YLR153C]. PMID 16857587.
- 2-oxoglutarate + acetyl-CoA + H2O => CoA + H+ + homocitrate in the nucleus. homocitrate synthase (EC 2.3.3.14), encoded by LYS21 [YDL131W] or LYS20 [YDL182W]. MetaNetX ID curated (PR #220)
- acetaldehyde + H2O + NADP(+) => acetate + 2 H+ + NADPH in the mitochondrion. aldehyde dehydrogenase (acetylaldehyde, NADP) (EC 1.2.1.5), encoded by ALD5 [YER073W] or ALD4 [YOR374W]. PMID 15256563.
- acetate + ATP + CoA => acetyl-CoA + AMP + diphosphate in the mitochondrion. acetyl-CoA synthetase (EC 6.2.1.1), encoded by ACS1 [YAL054C].
- acetyl-CoA + H2O => acetate + CoA + H+ in the mitochondrion. acetyl-CoA hydrolase (EC 3.1.2.1), encoded by ACH1 [YBL015W].
- acetate + succinyl-CoA <=> acetyl-CoA + succinate in the mitochondrion. succinyl-CoA:acetate CoA transferase (EC 3.1.2.1), encoded by ACH1 [YBL015W]. PMID 19298859.
- 2-oxoglutarate + acetyl-CoA + H2O => CoA + H+ + homocitrate in the mitochondrion. homocitrate synthase (EC 2.3.3.14), encoded by LYS21 [YDL131W] or LYS20 [YDL182W]. MetaNetX ID curated (PR #220)
- (R)-S-lactoylglutathione + H2O => (R)-lactate + glutathione + H+ in the mitochondrion. hydroxyacylglutathione hydrolase (EC 3.1.2.6), encoded by GLO4 [YOR040W].
- H+ + methylglyoxal + NADPH => (S)-lactaldehyde + NADP(+) in the cytoplasm. L-lactaldehyde:NADP+ 1-oxidoreductase (EC 1.1.1.-, 1.1.1.21, 1.1.1.265, 1.1.1.283), encoded by GRE3 [YHR104W] or GRE2 [YOL151W]. PMID 12722185.
- (S)-lactaldehyde + H2O + NAD => (S)-lactate + 2 H+ + NADH in the cytoplasm. lactaldehyde dehydrogenase, encoded by GRE2 [YOL151W]. PMID 3908097.
- (S)-malate + NAD => CO2 + NADH + pyruvate in the mitochondrion. malic enzyme (NAD) (EC 1.1.1.38), encoded by MAE1 [YKL029C]. PMID 9603875, 15491864, 22851014.
- pyruvate + 2-hydroxyglutarate => (R)-lactate + 2-oxoglutarate in the mitochondrion. (R)-2-hydroxyglutarate:pyruvate oxidoreductase (EC 1.1.99.40), encoded by DLD2 [YDL178W] or DLD3 [YEL071W].
- ATP + bicarbonate + pyruvate => ADP + H+ + oxaloacetate + phosphate in the cytoplasm. pyruvate carboxylase (EC 6.4.1.1), encoded by PYC2 [YBR218C] or PYC1 [YGL062W].
- (R)-S-lactoylglutathione + H2O => (R)-lactate + glutathione + H+ in the cytoplasm. hydroxyacylglutathione hydrolase (EC 3.1.2.6), encoded by GLO2 [YDR272W].
- glutathione + methylglyoxal => (R)-S-lactoylglutathione in the cytoplasm. lactoylglutathione lyase (EC 4.4.1.5), encoded by GLO1 [YML004C].

Genes: ACH1, ACS1, ACS2, ALD5, ALD4, LYS21, LYS20, GLO2, GLO4, GRE3, GRE2, GLO1, DAL7, MLS1, MAE1, PYC2, PYC1, DLD2, DLD3

Subsystem: Pyruvate metabolism